One subsystem of KBase model GCF_000012565.1, a genome-scale metabolic model of Ehrlichia canis str. Jake: 3 reactions and 3 genes.
The model file names no subsystems; reactions are grouped by the subsystem or pathway that their identifiers have in BiGG, VMH, KEGG or MetaCyc, so a group may be only a fragment of its pathway.

- 3-Hydroxypropanoyl-CoA <-> H2O + Acrylyl-CoA in the cytosol. 3-Hydroxypropionyl-CoA hydro-lyase (EC 4.2.1.116, 4.2.1.17), encoded by ECAJ_RS02360 and ECAJ_RS04880 and ECAJ_RS04885.
- L-Aspartate + H+ -> CO2 + beta-Alanine in the cytosol. L-aspartate 1-carboxy-lyase (beta-alanine-forming) (EC 4.1.1.11, 4.1.1.15), no gene assigned.
- ATP + beta-Alanine + Pantoate -> PPi + AMP + 2 H+ + PAN in the cytosol. (R)-Pantoate:beta-alanine ligase (AMP-forming) (EC 6.3.2.1), no gene assigned.

Genes: ECAJ_RS02360, ECAJ_RS04880, ECAJ_RS04885

Subsystem: beta-Alanine metabolism